AAA028K15 (celawson87/reverseEcology): Streptomycin biosynthesis
Organism: an organism or community that the file does not name
4 reactions and 4 genes.
The model file names no subsystems; reactions are grouped by the subsystem or pathway that their identifiers have in BiGG, VMH, KEGG or MetaCyc, so a group may be only a fragment of its pathway.

1. dTTP:alpha-D-glucose-1-phosphate thymidylyltransferase (rxn01675_c), EC 2.7.7.24
   Glucose-1-phosphate + TTP <=> dTDPglucose  (cytosol)
   Genes: AAA028K15_CDS_830

2. dTDPglucose 4,6-hydro-lyase (rxn01997_c), EC 4.2.1.46
   dTDPglucose => dTDP-4-oxo-6-deoxy-D-glucose  (cytosol)
   Genes: AAA028K15_CDS_829

3. dTDP-4-dehydro-6-deoxy-D-glucose 3,5-epimerase (rxn02000_c), EC 5.1.3.13
   dTDP-4-oxo-6-deoxy-D-glucose <=> dTDP-4-oxo-L-rhamnose  (cytosol)
   Genes: AAA028K15_CDS_827

4. dTDP-6-deoxy-L-mannose:NADP+ 4-oxidoreductase (rxn02003_c), EC 1.1.1.133
   dTDP-rhamnose <=> dTDP-4-oxo-L-rhamnose  (cytosol)
   Genes: AAA028K15_CDS_828